Aspergillus_nidulans_FGSC_A4_GCF_000149205.2-O--119.93548155246953 (zoey-rw/soil_microbe_GEMs): Glycine, serine and threonine metabolism
Organism: Aspergillus nidulans FGSC A4
10 reactions and 6 genes.
The model file names no subsystems; reactions are grouped by the subsystem or pathway that their identifiers have in BiGG, VMH, KEGG or MetaCyc, so a group may be only a fragment of its pathway.

- choline + NAD(1-) <=> betaine aldehyde + H+ + NADH(2-) in the cytosol. choline dehydrogenase (1.1.1.1), encoded by XP_659665.1.
- D-glycerate + NAD(1-) <=> H+ + 3-hydroxypyruvate + NADH(2-) in the cytosol. D-Glycerate:NAD+ 2-oxidoreductase (1.1.1.29), encoded by XP_868896.1.
- pyruvate + L-serine zwitterion <=> L-alanine zwitterion + 3-hydroxypyruvate in the cytosol. L-Serine:pyruvate aminotransferase (2.6.1.51), encoded by XP_658946.1.
- 3-phosphonato-D-glycerate(3-) + NAD(1-) => 3-phosphonatooxypyruvate(3-) + H+ + NADH(2-) in the cytosol. 3-Phospho-D-glycerate:NAD+ 2-oxidoreductase (1.1.1.95), encoded by XP_682135.1.
- 3-phosphonatooxypyruvate(3-) + L-glutamate => 2-oxoglutarate + O-phosphonato-L-serine in the cytosol. 3-Phosphoserine:2-oxoglutarate aminotransferase (2.6.1.52), encoded by XP_660013.1.
- L-glutamate + glyoxylate <=> 2-oxoglutarate + glycine zwitterion in the cytosol. Glycine:2-oxoglutarate aminotransferase (2.6.1.4), no gene assigned.
- S-adenosyl-L-methionine zwitterion + glycine zwitterion <=> S-adenosyl-L-homocysteine zwitterion + 2 H+ + sarcosine zwitterion in the cytosol. S-Adenosyl-L-methionine:glycine N-methyltransferase (2.1.1.20), no gene assigned.
- L-serine zwitterion + (6S)-5,6,7,8-tetrahydrofolate <=> glycine zwitterion + water + (6R)-5,10-methylenetetrahydrofolate(2-) in the cytosol. 5.10-Methylenetetrahydrofolate:glycine hydroxymethyltransferase (2.1.2.1), encoded by XP_663439.1.
- glycine betaine + L-homocysteine zwitterion <=> N,N-dimethylglycine zwitterion + L-methionine zwitterion in the cytosol. Trimethylaminoacetate:L-homosysteine S-methyltransferase (2.1.1.5), no gene assigned.
- L-serine zwitterion + (6S)-5,6,7,8-tetrahydrofolate <=> glycine zwitterion + water + (6R)-5,10-methylenetetrahydrofolate(2-) in the mitochondrion. 5.10-Methylenetetrahydrofolate:glycine hydroxymethyltransferase (2.1.2.1), encoded by XP_663439.1.